160422_test (tlawrence3/Tasmanian-Devil): Exchange and demand reactions
Organism: Saccharomyces cerevisiae S288C
154 reactions.

Boundary reactions, extracellular space, both ways: 1 3 beta D Glucan; 2_Hydroxybutyrate; 2 methylbutyl acetate; 2_methylbutyraldehyde; 2 methyl 1 butanol; 2_methylpropanal; 2_phenylethanol; 3 Carboxy 3 hydroxy 4 methylpentanoate; 3_Methylbutanal; S 3 Methyl 2 oxopentanoate; 4_Aminobutanoate; 4_Aminobenzoate; 5 Amino 4 oxopentanoate; N N bisformyl dityrosine; L_Arabinitol; Acetate; Acetaldehyde; Acetic_ester; Adenine; Adenosine; 2_Oxoglutarate; L_Alanine; Allantoin; Allantoate; S Adenosyl L methionine; L_Arabinose; L_Arginine; L_Asparagine; L_Aspartate; R R 2 3 Butanediol; Choline; Citrate; CO2; Cytosine; L_Cysteine; Cytidine; Deoxyadenosine; Decanoate n C100; Deoxycytidine; Dodecanoate n C120; Deoxyguanosine; Deoxyinosine; dTTP; Deoxyuridine; episterol; episterol ester yeast specific; Ergosterol; ergosterol ester yeast specific; Ethanolamine; Ethanol; Fe2; fecosterol; fecosterol ester yeast specific; FMN; Formate; D_Fructose; Fumarate; sn Glycero 3 phosphocholine; sn Glycero 3 phospho 1 inositol; D_Galactose; D_Galacturonate; D Glucosamine 6 phosphate; Glycolaldehyde; D_Glucose; L_Glutamine; L_Glutamate; Glyoxylate; Glycine; Glycerol; Guanosine; Oxidized_glutathione; Reduced_glutathione; Guanine; H2O; H; Hexadecanoate n C160; Hexadecenoate n C161; hexacosanoate n C260; L_Histidine; Hypoxanthine; isoamyl_acetate; Isoamyl_alcohol; isobutyl_acetate; isobutyl_alcohol; Indole 3 acetaldehyde; L_Isoleucine; Indole 3 ethanol; myo_Inositol; Inosine; D_Lactate; L_Lactate; Lanosterol; lanosterol ester yeast specific; L_Leucine; L_Lysine; L_Malate; Maltose; D_Mannose; Melibiose; L_Methionine; Nicotinate; Nicotinamide adenine dinucleotide phosphate; Ammonium; NMN; O2; Oxaloacetate; octadecanoate n C180; octadecenoate n C181; octadecadienoate n C182; Ornithine; Phenylacetaldehyde; Adenosine 3 5 bisphosphate; Phosphatidylcholine yeast specific; Pectin; L_Phenylalanine; Phenethyl_acetate; Phosphate; R Pantothenate; L_Proline; phosphatidyl 1D myo inositol yeast specific; Putrescine; Pyruvate; D_Ribose; Riboflavin; D_Sorbitol; L_Sorbitol; L_Serine; Sulfite; Sulfate; Spermidine; Spermine; L_Sorbose; Succinate; Sucrose; Thiamin; Thiamin_monophosphate; Thiamine_diphosphate; L_Threonine; Thymine; Thymidine; Trehalose; L_Tryptophan; tetradecanoate n C140; L_Tyrosine; Uracil; Urea; Uridine; L_Valine; Xanthine; Xanthosine.

Boundary reactions, extracellular space, both ways: D_Xylose; Xylitol; zymosterol; zymosterol ester yeast specific.